SRR9275233.asm1 (Gibbons-Lab/2021_microbiome_course_data): Butanoate metabolism
Organism: an organism or community that the file does not name
17 reactions and 17 genes.
The model file names no subsystems; reactions are grouped by the subsystem or pathway that their identifiers have in BiGG, VMH, KEGG or MetaCyc, so a group may be only a fragment of its pathway.

- Acetaldehyde + Acetyl-CoA + H+ + NADH ⇌ S-acetoin + CoA + NAD+ in the cytosol. AAAN, encoded by k141_252_2 and k141_252_5.
- Butanol + NADP+ → Butanal + H+ + NADPH in the cytosol. Alcohol dehydrogenase (butanol) NADP depnedent (EC 1.1.1.-, 1.1.1.1, 1.1.1.188, 1.1.1.2, 1.1.1.21), encoded by k141_18_13.
- Butanal + H+ + NADH ⇌ 1-Butanol + NAD+ in the cytosol. Butanol synthase (EC 1.1.1.-), encoded by k141_118_3 or k141_18_13 or k141_243_3.
- Butanal + H+ + NADPH → 1-Butanol + NADP+ in the cytosol. Butanol synthase (NADPH) (EC 1.1.1.-, 1.1.1.1, 1.1.1.188, 1.1.1.2, 1.1.1.21), encoded by k141_18_13.
- (R)-3-Hydroxybutanoate + NAD+ ⇌ Acetoacetate + H+ + NADH in the cytosol. 3-HYDROXYBUTYRATE-DEHYDROGENASE-RXN (EC 1.1.1.30), encoded by k141_244_2 or k141_78_9.
- R R 2 3 Butanediol + NAD+ ⇌ R Acetoin + H+ + NADH in the cytosol. R R  butanediol dehydrogenase (EC 1.1.1.4), encoded by k141_201_76 or k141_60_13 or k141_65_1 or k141_78_9.
- R Acetoin + NAD+ → Diacetyl + H+ + NADH in the cytosol. Acetoin dehydrogenase (EC 1.1.1.303), encoded by k141_78_9.
- Diacetyl + NADH + H+ → R Acetoin + NAD+ in the cytosol. ACTD_1, encoded by k141_22_2.
- R Acetoin + NADP+ → Diacetyl + H+ + NADPH in the cytosol. Acetoin dehydrogenase, encoded by k141_78_9.
- Diacetyl + NADH + H+ → S-acetoin + NAD+ in the cytosol. SAOR, encoded by k141_22_2.
- ATP + Butyrate (n-C4:0) ⇌ ADP + Butanoyl phosphate in the cytosol. Butyrate kinase (EC 2.7.2.7), encoded by k141_232_40.
- Butanoyl-CoA + Phosphate ⇌ Butanoyl phosphate + CoA in the cytosol. Phosphate butyryltransferase (EC 2.3.1.19), encoded by k141_185_60 or k141_232_39.
- CO2 + H2O ⇌ H+ + Bicarbonate in the cytosol. HCO3 equilibration reaction (EC 4.2.1.1), encoded by k141_214_23 or k141_235_33 (can also be spontaneous).
- Crotonoyl-CoA + H+ + NADPH → Butanoyl-CoA + NADP+ in the cytosol. T2ECR, encoded by k141_174_46.
- Butanoyl-CoA + H+ + NADPH → Butanal + CoA + NADP+ in the cytosol. BNOCA, encoded by k141_18_13.
- Butanoyl-CoA + H+ + NADH → Butanal + CoA + NAD+ in the cytosol. Butyryl-coA reductase (NADH) (EC 1.2.1.10, 1.2.1.57, 1.2.1.87), encoded by k141_18_13.
- 4 H+ + Vinylacetyl-CoA ⇌ Crotonyl-CoA in the cytosol. VACOAI_2, no gene assigned.

Genes: k141_252_2, k141_252_5, k141_78_9, k141_22_2, k141_18_13, k141_244_2, k141_201_76, k141_60_13, k141_65_1, k141_118_3, k141_243_3, k141_232_40, k141_214_23, k141_235_33, k141_185_60, k141_232_39, k141_174_46